Path2Models BMID000000141832: Selenocompound metabolism
Organism: Leptospira interrogans serogroup Icterohaemorrhagiae serovar Lai (strain 56601)
10 reactions and 10 genes.
The model assigns no subsystems; reactions are grouped by the KEGG pathway of their KEGG reaction, so a group may be only a fragment of its pathway. Arrows are two-way because the pipeline did not curate directions.

reaction | equation | compartment | EC | gene rule | PMID
Hydrogen selenide:NADP+ oxidoreductase | 2 H(+) + 3 H2O + 3 NADP(+) + hydrogen selenide ⇌ 5 H(+) + selenous acid + 3 NADPH | intracellular | 1.8.1.2, 1.8.1.9 | LA_2494 | -
R09367 | H(+) + selenous acid + 4 glutathione ⇌ glutathione disulfide(2-) + 3 H2O + selenodiglutathione(2-) | intracellular | - | - | -
L-selenocysteine selenide-lyase (L-alanine-forming) | H(+) + L-alanine zwitterion + an oxidized electron acceptor + hydrogen selenide ⇌ AH2 + L-selenocysteine zwitterion | intracellular | 4.4.1.16 | LA_3560 or MetaCyc_GJBB_2840_MONOMER | -
O-phosphorylhomoserine:selenocysteine Se-(3-amino-3-carboxypropyl)transferase | H(+) + O-phosphonato-L-homoserine(2-) + L-selenocysteine zwitterion ⇌ H(+) + L-selenocystathionine + phosphate | intracellular | 2.5.1.-, 2.5.1.48 | LA_0113 | -
O4-succinyl-L-homoserine:L-selenocysteine Se-(3-amino-3-carboxypropyl)transferase | H(+) + L-selenocystathionine + succinate(2-) ⇌ L-selenocysteine zwitterion + O-succinyl-L-homoserinate(1-) | intracellular | 2.5.1.48 | LA_0113 | -
ATP:selenate adenylyltransferase | 2 H(+) + selenic acid + ATP ⇌ 2 H(+) + diphosphate(3-) + adenosine 5'-phosphoselenate | intracellular | 2.7.7.4 | LA_4219 or LA_4220 or MetaCyc_GJBB_3342_MONOMER or MetaCyc_GJBB_3343_MONOMER | -
Selenomethionine:tRNAMet ligase (AMP-forming) | diphosphate(3-) + AMP + Sem-tRNA(Met) ⇌ L-selenomethionine + ATP + tRNA(Met) | intracellular | 6.1.1.10 | LA_3918 | -
5-methyltetrahydropteroyltri-L-glutamate:L-selenohomocysteine Se-methyltransferase | 5 H(+) + L-selenomethionine + tetrahydropteroyltri-L-glutamate(4-) ⇌ 5 H(+) + selenohomocysteine + 5-methyltetrahydropteroyltri-L-glutamate(4-) | intracellular | 2.1.1.13, 2.1.1.14 | LB_108 | -
Se-methyl-L-selenocysteine methaneselenol-lyase (deaminating; pyruvate-forming) | H2O + Se-methyl-L-selenocysteine zwitterion ⇌ NH4(+) + pyruvate + methylselenol | intracellular | 4.4.1.16 | LA_3560 | -
methaneselenol:NADP+ oxidoreductase | 2 H2O + 2 NADP(+) + methylselenol ⇌ 2 H(+) + Methylselenic acid + 2 NADPH | intracellular | 1.8.1.9 | LA_2494 | -

Genes: LA_2494, LA_3918, LA_0113, LA_3560, MetaCyc_GJBB_2840_MONOMER, LA_4219, LA_4220, MetaCyc_GJBB_3342_MONOMER, MetaCyc_GJBB_3343_MONOMER, LB_108